One subsystem of filtered-Reactions.tbl (DriesClose/Validation-PaRMMoSaHN), a genome-scale metabolic model of an organism or community that the file does not name: 6 reactions and 5 genes.

reaction | equation | compartment | EC | gene rule | PMID
beta-alanine:2-oxoglutarate aminotransferase | 2-Oxoglutarate + beta-Alanine <-> L-Glutamate + 3-Oxopropanoate | cytosol | 2.6.1.19 | EGBHEG_00955 or EGBHEG_09505 | -
4-Aminobutanoate:2-oxoglutarate aminotransferase | 2-Oxoglutarate + GABA <-> L-Glutamate + 4-Oxobutanoate | cytosol | 2.6.1.19 | EGBHEG_09505 | -
Succinate-semialdehyde:NAD+ oxidoreductase | H2O + NAD + 4-Oxobutanoate -> 2 H+ + NADH + Succinate | cytosol | 1.2.1.24 | EGBHEG_04120 or EGBHEG_26430 or EGBHEG_26450 | -
Succinate-semialdehyde:NADP+ oxidoreductase | H2O + NADP + 4-Oxobutanoate -> 2 H+ + NADPH + Succinate | cytosol | 1.2.1.79 | EGBHEG_04120 or EGBHEG_26430 or EGBHEG_26450 | -
4-hydroxybutanoate:NADP+ oxidoreductase | H+ + NADPH + 4-Oxobutanoate -> NADP + 4-Hydroxybutanoate | cytosol | 1.2.1.16 | EGBHEG_04120 or EGBHEG_26430 or EGBHEG_26450 | -
4-Hydroxybutanoate:NAD+ oxidoreductase | H+ + NADH + 4-Oxobutanoate <-> NAD + 4-Hydroxybutanoate | cytosol | 1.2.1.16 | EGBHEG_04120 or EGBHEG_26430 or EGBHEG_26450 | -

Genes: EGBHEG_04120, EGBHEG_26430, EGBHEG_26450, EGBHEG_00955, EGBHEG_09505

Subsystem: 4-aminobutanoate degradation III